# Pyrimidine metabolism - Acinetobacter sp. DUT-2
KEGG pathway acw00240
Organism: Acinetobacter sp. DUT-2 (Prokaryotes > Bacteria > other Gammaproteobacteria > Acinetobacter)
Projected from a reference pathway through KEGG orthologs, so not all of it need apply to this organism.
Only part of this genome's gene assignments is listed here.
Class: Metabolism > Nucleotide metabolism

Pyrimidine deoxyribonucleotide biosynthesis, UDP => dTTP (module M00938, complete in this genome)
Step 1: UDP => dUDP. dUDP + Thioredoxin disulfide + H2O <=> Thioredoxin + UDP (R02018, EC 1.17.4.1). Catalysed by ribonucleoside-diphosphate reductase alpha chain: A0J50_13780; ribonucleoside-diphosphate reductase beta chain: A0J50_13785.
Step 2: dUDP <=> dUTP. ATP + dUDP <=> ADP + dUTP (R02331, EC 2.7.4.6). Catalysed by nucleoside-diphosphate kinase: A0J50_14990.
Step 3: dUTP => dUMP. dUTP + H2O <=> dUMP + Diphosphate (R02100, EC 3.6.1.23). Catalysed by dUTP diphosphatase: A0J50_13090.
Step 4: dUMP => dTMP. dUMP + 5,10-Methylenetetrahydrofolate <=> Dihydrofolate + dTMP (R02101, EC 2.1.1.45). Catalysed by thymidylate synthase: A0J50_15185.
Step 5: dTMP => dTDP. ATP + dTMP <=> ADP + dTDP (R02094, EC 2.7.4.9). Catalysed by dTMP kinase: A0J50_04560.
Step 6: dTDP <=> dTTP. ATP + dTDP <=> ADP + dTTP (R02093, EC 2.7.4.6). Catalysed by nucleoside-diphosphate kinase: A0J50_14990.

Pyrimidine ribonucleotide biosynthesis, UMP => UDP/UTP,CDP/CTP (module M00052, complete in this genome)
Step 1: UMP <=> UDP. ATP + UMP <=> ADP + UDP (R00158, EC 2.7.4.22). Catalysed by uridylate kinase: A0J50_07290.
Step 2: UDP <=> UTP. ATP + UDP <=> ADP + UTP (R00156, EC 2.7.4.6). Catalysed by nucleoside-diphosphate kinase: A0J50_14990.
Step 3: UTP => CTP. ATP + UTP + Ammonia <=> ADP + Orthophosphate + CTP (R00571, EC 6.3.4.2). Catalysed by CTP synthase: pyrG (A0J50_07710). Alternatively: ATP + UTP + L-Glutamine + H2O <=> ADP + Orthophosphate + CTP + L-Glutamate (R00573, EC 6.3.4.2). Catalysed by CTP synthase: pyrG.
Step 4: CTP <=> CDP. ATP + CDP <=> ADP + CTP (R00570, EC 2.7.4.6). Catalysed by nucleoside-diphosphate kinase: A0J50_14990.

Deoxyribonucleotide biosynthesis, ADP/GDP/CDP/UDP => dATP/dGTP/dCTP/dUTP (module M00053, complete in this genome)
Step 1: ADP => dADP. dADP + Thioredoxin disulfide + H2O <=> Thioredoxin + ADP (R02017, EC 1.17.4.1). Catalysed by ribonucleoside-diphosphate reductase alpha chain: A0J50_13780; ribonucleoside-diphosphate reductase beta chain: A0J50_13785.
Step 2: dADP => dATP. ATP + dADP <=> ADP + dATP (R01137, EC 2.7.4.6). Catalysed by nucleoside-diphosphate kinase: A0J50_14990.
Step 3: New starting compound: GDP => dGDP. dGDP + Thioredoxin disulfide + H2O <=> GDP + Thioredoxin (R02019, EC 1.17.4.1). Catalysed by ribonucleoside-diphosphate reductase alpha chain: A0J50_13780; ribonucleoside-diphosphate reductase beta chain: A0J50_13785.
Step 4: dGDP => dGTP. ATP + dGDP <=> ADP + dGTP (R01857, EC 2.7.4.6). Catalysed by nucleoside-diphosphate kinase: A0J50_14990.
Step 5: New starting compound: CDP => dCDP. dCDP + Thioredoxin disulfide + H2O <=> Thioredoxin + CDP (R02024, EC 1.17.4.1). Catalysed by ribonucleoside-diphosphate reductase alpha chain: A0J50_13780; ribonucleoside-diphosphate reductase beta chain: A0J50_13785.
Step 6: dCDP <=> dCTP. ATP + dCDP <=> ADP + dCTP (R02326, EC 2.7.4.6). Catalysed by nucleoside-diphosphate kinase: A0J50_14990.
Step 7: New starting compound: UDP => dUDP. Reaction R02018 (A0J50_13780, A0J50_13785), as in step 1 of module M00938.
Step 8: dUDP <=> dUTP. Reaction R02331 (A0J50_14990), as in step 2 of module M00938.

De novo pyrimidine biosynthesis, glutamine (+ PRPP) => UMP (module M00051, partly present)
Step 1: L-Glutamine => Carbamoyl phosphate. 2 ATP + L-Glutamine + HCO3- + H2O <=> 2 ADP + Orthophosphate + L-Glutamate + Carbamoyl phosphate (R00575, EC 6.3.5.5). Catalysed by carbamoyl-phosphate synthase large subunit: carB (A0J50_03895); carbamoyl-phosphate synthase small subunit: A0J50_03900.
Step 2: Carbamoyl phosphate => N-Carbamoyl-L-aspartate. Carbamoyl phosphate + L-Aspartate <=> Orthophosphate + N-Carbamoyl-L-aspartate (R01397, EC 2.1.3.2). Catalysed by aspartate carbamoyltransferase catalytic subunit: A0J50_11750.
Step 3: N-Carbamoyl-L-aspartate <=> (S)-Dihydroorotate. (S)-Dihydroorotate + H2O <=> N-Carbamoyl-L-aspartate (R01993, EC 3.5.2.3). Catalysed by dihydroorotase: A0J50_11250, A0J50_11745, A0J50_12120.
Step 4: (S)-Dihydroorotate <=> Orotate. (S)-Dihydroorotate + Quinone <=> Orotate + Hydroquinone (R01868, EC 1.3.5.2). Catalysed by dihydroorotate dehydrogenase: A0J50_05780.
Step 5: Orotate + 5-Phospho-alpha-D-ribose 1-diphosphate <=> Orotidine 5'-phosphate. Orotidine 5'-phosphate + Diphosphate <=> Orotate + 5-Phospho-alpha-D-ribose 1-diphosphate (R01870, EC 2.4.2.10). Catalysed by orotate phosphoribosyltransferase: pyrE (A0J50_00650).
Step 6: Orotidine 5'-phosphate => UMP. Orotidine 5'-phosphate <=> UMP + CO2 (R00965, EC 4.1.1.23). Catalysed by orotidine-5'-phosphate decarboxylase: A0J50_09510.

Pyrimidine degradation, uracil => 3-hydroxypropanoate (module M00939, partly present)
Step 1: Uracil => (Z)-3-Ureidoacrylate peracid. Uracil + Reduced FMN + Oxygen <=> (Z)-3-Ureidoacrylate peracid + FMN (R09936, EC 1.14.99.46). Catalysed by pyrimidine oxygenase: A0J50_03130.
Step 2: (Z)-3-Ureidoacrylate peracid => (Z)-3-Peroxyaminoacrylate. (Z)-3-Ureidoacrylate peracid + H2O <=> (Z)-3-Peroxyaminoacrylate + Carbamate (R09947, EC 3.5.1.110). Catalysed by ureidoacrylate peracid hydrolase: A0J50_03125.
Step 3: (Z)-3-Peroxyaminoacrylate <=> Aminoacrylate (R09982). Catalysed by aminoacrylate peracid reductase: A0J50_03120.
Step 4: Aminoacrylate => 3-Oxopropanoate. Reaction R09983.
Step 5: 3-Oxopropanoate => 3-Hydroxypropanoate. 3-Hydroxypropanoate + NADP+ <=> 3-Oxopropanoate + NADPH + H+ (R09289, EC 1.1.1.-). Catalysed by 3-hydroxy acid dehydrogenase / malonic semialdehyde reductase: A0J50_04630.

Further reactions
Uracil => UMP. UMP + Diphosphate <=> Uracil + 5-Phospho-alpha-D-ribose 1-diphosphate (R00966, EC 2.4.2.9). Catalysed by uracil phosphoribosyltransferase: upp (A0J50_13690).
UMP => Uridine. UMP + H2O <=> Uridine + Orthophosphate (R00963, EC 3.1.3.5). Catalysed by 5'-nucleotidase: A0J50_08775.
Uridine <=> Uracil. Uridine + Orthophosphate <=> Uracil + alpha-D-Ribose 1-phosphate (R01876, EC 2.4.2.2). Catalysed by purine/pyrimidine-nucleoside phosphorylase: A0J50_15875.
dUMP => dUDP. ATP + dUMP <=> ADP + dUDP (R02098, EC 2.7.4.9). Catalysed by dTMP kinase: A0J50_04560.
dUMP => Deoxyuridine. dUMP + H2O <=> Deoxyuridine + Orthophosphate (R02102, EC 3.1.3.5). Catalysed by 5'-nucleotidase: A0J50_08775.
dTMP => Thymidine. dTMP + H2O <=> Thymidine + Orthophosphate (R01569, EC 3.1.3.5). Catalysed by 5'-nucleotidase: A0J50_08775.
Thymidine <=> Thymine + 2-Deoxy-D-ribose 1-phosphate. Thymidine + Orthophosphate <=> Thymine + 2-Deoxy-D-ribose 1-phosphate (R01570, EC 2.4.2.2). Catalysed by purine/pyrimidine-nucleoside phosphorylase: A0J50_15875.
dTTP => dTMP. dTTP + H2O <=> dTMP + Diphosphate (R11323, EC 3.6.1.9). Catalysed by nucleoside triphosphate diphosphatase: A0J50_14370.
Ureidoacrylate => Aminoacrylate + Carbamate. Ureidoacrylate + H2O <=> Aminoacrylate + Carbamate (R09980, EC 3.5.1.110). Catalysed by ureidoacrylate peracid hydrolase: A0J50_03125.
UTP => UMP. UTP + H2O <=> UMP + Diphosphate (R00662, EC 3.6.1.9). Catalysed by nucleoside triphosphate diphosphatase: A0J50_14370.
CTP => CMP. CTP + H2O <=> CMP + Diphosphate (R00515, EC 3.6.1.9). Catalysed by nucleoside triphosphate diphosphatase: A0J50_14370.
Cytosine <=> Cytidine. Cytidine + Orthophosphate <=> Cytosine + alpha-D-Ribose 1-phosphate (R02296, EC 2.4.2.2). Catalysed by purine/pyrimidine-nucleoside phosphorylase: A0J50_15875.
CMP => Cytidine. CMP + H2O <=> Cytidine + Orthophosphate (R00511, EC 3.1.3.5). Catalysed by 5'-nucleotidase: A0J50_08775.
CMP <=> CDP. ATP + CMP <=> ADP + CDP (R00512, EC 2.7.4.25). Catalysed by CMP/dCMP kinase: A0J50_09530.
dCMP => Deoxycytidine. dCMP + H2O <=> Deoxycytidine + Orthophosphate (R01664, EC 3.1.3.5). Catalysed by 5'-nucleotidase: A0J50_08775.
dCMP <=> dCDP. ATP + dCMP <=> ADP + dCDP (R01665, EC 2.7.4.25). Catalysed by CMP/dCMP kinase: A0J50_09530.
2'-Deoxy-5-hydroxymethylcytidine-5'-diphosphate => 2'-Deoxy-5-hydroxymethylcytidine-5'-triphosphate. 2'-Deoxy-5-hydroxymethylcytidine-5'-diphosphate + ATP <=> 2'-Deoxy-5-hydroxymethylcytidine-5'-triphosphate + ADP (R00139, EC 2.7.4.6). Catalysed by nucleoside-diphosphate kinase: A0J50_14990.
dCTP => dUTP. dCTP + H2O <=> dUTP + Ammonia (R02325, EC 3.5.4.13). Catalysed by dCTP deaminase: dcd (A0J50_13585).

Modules complete in this genome
Pyrimidine ribonucleotide biosynthesis, UMP => UDP/UTP,CDP/CTP (M00052)
Deoxyribonucleotide biosynthesis, ADP/GDP/CDP/UDP => dATP/dGTP/dCTP/dUTP (M00053)
Pyrimidine deoxyribonucleotide biosynthesis, UDP => dTTP (M00938)
